adenine and adenosine salvage III in Haemophilus parainfluenzae ATCC 33392
Subsystem of Generated by homology with MetaCyc database (JunGeng/Microbiota-D3), a genome-scale metabolic model of Haemophilus parainfluenzae ATCC 33392. It holds 3 reactions and 3 genes.

- inosine + phosphate <=> hypoxanthine + alpha-D-ribose-1-phosphate in the system. inosine phosphorylase (EC 2.4.2.1), encoded by deoD. PMID 11337031.
- hypoxanthine + 5-phospho-alpha-D-ribose 1-diphosphate => IMP + diphosphate in the system. hypoxanthine phosphoribosyltransferase (EC 2.4.2.8), encoded by gpt or hpt.
- adenosine + phosphate <=> adenine + alpha-D-ribose-1-phosphate in the system. adenosine phosphorylase (EC 2.4.2.1), encoded by deoD.